Organism: Saccharomyces cerevisiae
Category: Metabolic

## Description
The biosynthesis of cardiolipin (CL) begins in the endoplasmic reticulum. Glycerone phosphate interacts with an NADPH resulting in the release of NADP and glycerol 3-phosphate. Glycerol 3-phosphate reacts with glycerol-3-phosphate O-acyltransferase resulting in the release of 1-acyl-sn-glycerol 3-phosphate (lysophosphatidic acid or LysoPA). The resulting compound reacts with an acyl-CoA via lysophosphatidate acyltransferase, resulting in the release of a phosphatidic acid (PA or 1,2-diacyl-sn-glycerol 3-phosphate). Phosphatidic acid is transported to the mitochondrial outer membrane. Once in, it gets transported into the mitochondrial inner membrane. The phosphatidic acid reacts with cytidine triphosphate through a phosphatidate cytidyltransferase resulting in the release of a CDP-diacylglycerol (CDP-DG). The resulting compound reacts with a glycerol 3-phosphate through a CDP-diacylglycerol-glycerol-3-phosphate 3-phosphatidyltransferase resulting in the release of cytidine monophosphate and phosphatidylglycerophosphate (PGP). PGP reacts with phosphatidylglycerophosphatase GEP4 resulting in the release of phosphatidylglycerol (PG). PG reacts with a CDP-DG through a cardiolipin synthase resulting in the release of CL and cytidine monophosphate. Cardiolipin remodelling begins with the removal of an acyl chain to form 1-monolysocardiolipin (1-MLCL) via the lipase Cld1p. This is followed by the enzyme Taz1p transferring an acyl chain from a phospholipid (e.g. phosphatidylcholine) to reform cardiolipin.

## Proteins
Glycerol-3-phosphate O-acyltransferase 2 (GPT2, P36148); Glycerol-3-phosphate O-acyltransferase 1 (SCT1, P32784); acyl-CoA:lyso-phospholipid acyltransferase (ALE1, Q08548); Probable 1-acyl-sn-glycerol-3-phosphate acyltransferase (SLC1, P33333); Lipase 4 (TGL4, P36165); Lysophosphatidic acid:oleoyl-CoA acyltransferase 1 (LOA1, Q06508); Lipase 5 (TGL5, Q12043); CDP-diacylglycerol--glycerol-3-phosphate 3-phosphatidyltransferase (PGS1, P25578); Phosphatidate cytidylyltransferase, mitochondrial (TAM41, P53230); Phosphatidylglycerophosphatase GEP4, mitochondrial (GEP4, P38812); Protein UPS1, mitochondrial (UPS1, Q05776); Mitochondrial distribution and morphology protein 34 (MDM34, P53083); Phosphatidate cytidylyltransferase (CDS1, P38221); Mitochondrial distribution and morphology protein 35 (MDM35, O60200); Maintenance of mitochondrial morphology protein 1 (MMM1, P41800); Mitochondrial distribution and morphology protein 10 (MDM10, P18409); Mitochondrial distribution and morphology protein 12 (MDM12, Q92328); Cardiolipin synthase (CMP-forming) (CRD1, Q07560); lipase Cldp1 (CENPK1137D_3078, N1P9W4); transacylase Taz1p (CENPK1137D_1833, N1NWI7)

## Metabolites
(2E)-Hexadecenoyl-CoA; 1-MLCL(0:0/16:0/16:0/16:0); 1-palmitoylglycerol 3-phosphate; 2-MLCL(16:0/16:0/16:0/0:0); CDP-DG(14:1(9Z)/16:1(11Z)); CDP-DG(16:1(11Z)/20:1(13Z)); CL(14:1(9Z)/16:1(11Z)/16:1(11Z)/20:1(13Z)); Coenzyme A; Cytidine monophosphate; Cytidine triphosphate; Glycerol 3-phosphate; Glycerone phosphate; Hydrogen Ion; NADP; NADPH; PA(14:1(9Z)/16:1(11Z)); PG(14:1(9Z)/16:1(11Z)); PGP(14:1(9Z)/16:1(11Z)); Palmityl-CoA; Phosphate; Pyrophosphate; Water

## Reactions
1. Hydrogen Ion + Glycerone phosphate + NADPH => NADP + Glycerol 3-phosphate
2. (2E)-Hexadecenoyl-CoA + Glycerol 3-phosphate => Coenzyme A + 1-palmitoylglycerol 3-phosphate; catalysed by Glycerol-3-phosphate O-acyltransferase (GPT2, SCT1)
3. Palmityl-CoA + 1-palmitoylglycerol 3-phosphate => Coenzyme A + PA(14:1(9Z)/16:1(11Z)); catalysed by oleoyl-CoA: lysophosphatidate acyltransferase (LOA1, ALE1, TGL4, SLC1, TGL5)
4. Transport: PA(14:1(9Z)/16:1(11Z)) [Mitochondrial Outer Membrane] => PA(14:1(9Z)/16:1(11Z)) [Inner Membrane]; transporter: Ups1/Mdm35p heterodimer (UPS1, MDM35)
5. Transport: PA(14:1(9Z)/16:1(11Z)) [Endoplasmic Reticulum] => PA(14:1(9Z)/16:1(11Z)) [Mitochondrial Outer Membrane]; transporter: ERMES COMPLEX (MMM1, MDM12, MDM10, MDM34)
6. Cytidine triphosphate + Hydrogen Ion + PA(14:1(9Z)/16:1(11Z)) => Pyrophosphate + CDP-DG(14:1(9Z)/16:1(11Z)); catalysed by Phosphatidate cytidylyltransferase (CDS1, TAM41); EC 2.7.7.41
7. CDP-DG(14:1(9Z)/16:1(11Z)) + Glycerol 3-phosphate => Cytidine monophosphate + Hydrogen Ion + PGP(14:1(9Z)/16:1(11Z)); catalysed by CDP-diacylglycerol--glycerol-3-phosphate 3-phosphatidyltransferase (PGS1); EC 2.7.8.5
8. Water + PGP(14:1(9Z)/16:1(11Z)) => PG(14:1(9Z)/16:1(11Z)) + Phosphate; catalysed by Phosphatidylglycerophosphatase GEP4, mitochondrial (GEP4); EC 3.1.3.27
9. PG(14:1(9Z)/16:1(11Z)) + CDP-DG(16:1(11Z)/20:1(13Z)) => Cytidine monophosphate + CL(14:1(9Z)/16:1(11Z)/16:1(11Z)/20:1(13Z)) + Hydrogen Ion; catalysed by Cardiolipin synthase (CMP-forming) (CRD1); EC 2.7.8.41
10. CL(14:1(9Z)/16:1(11Z)/16:1(11Z)/20:1(13Z)) => CL(14:1(9Z)/16:1(11Z)/16:1(11Z)/20:1(13Z)) (the change is not specified)
11. CL(14:1(9Z)/16:1(11Z)/16:1(11Z)/20:1(13Z)) => 1-MLCL(0:0/16:0/16:0/16:0); catalysed by lipase Cldp1 (CENPK1137D_3078)
12. 1-MLCL(0:0/16:0/16:0/16:0) => 2-MLCL(16:0/16:0/16:0/0:0)
13. 2-MLCL(16:0/16:0/16:0/0:0) => 2-MLCL(16:0/16:0/16:0/0:0) (the change is not specified)
14. 2-MLCL(16:0/16:0/16:0/0:0) => CL(14:1(9Z)/16:1(11Z)/16:1(11Z)/20:1(13Z)); catalysed by transacylase Taz1p (CENPK1137D_1833)

Pathway: Cardiolipin Biosynthesis CL(14:1(9Z)/16:1(11Z)/16:1(11Z)/20:1(13Z)) (SMP0010244, PW011102)